Reactions with no subsystem in an organism or community that the file does not name (part 7 of 95)
Subsystem of cochliobolus_maize_leaf_community (niazchebuet/mazie_CH), a genome-scale metabolic model of an organism or community that the file does not name. It holds 2349 reactions and 3344 genes.

250. (18 2-18 2)-CDP-DAG to (18 2-18 2)-PGP
   Glycerol-3P + (18:2-18:2)-CDP-DAG → (18:2-18:2)-PGP + CMP  (q)

251. (18 2-18 2)-PGP to (18 2-18 2)-PG
   H2O + (18:2-18:2)-PGP → (18:2-18:2)-PG + Orthophosphate  (q)

252. (18 2-18 2)-PG to (18 2-18 2)-DAG
   H2O + (18:2-18:2)-PG → Glycerol-3P + (18:2-18:2)-DAG  (q)

253. 18 1 LPA synthesis
   Glycerol-3P + C18:1-Fa_CoA ⇌ C18:1-Lpa + CoA  (q)

254. (18 1)-LPA to (18 1-18 1) PA
   C18:1-Fa_CoA + C18:1-Lpa → 18:1/18:1-PA + CoA  (q)

255. (18 1-18 1) PA to (18 1-18 1)-DAG
   H2O + 18:1/18:1-PA → (18:1-18:1)-DAG + Orthophosphate  (q)

256. (18 1-18 1)-DAG to (18 1-18 1)-MGDG
   UDP-Alpha-D-Galactose + (18:1-18:1)-DAG ⇌ 18:1/18:1-MGDG + UDP  (q)

257. 18 1-18 1-MGDG to 18 1-18 2-MGDG
   18:1/18:1-MGDG → 18:1/18:2-MGDG + 2 H+  (q)

258. 18 1-18 2-MGDG to 18 2-18 2-MGDG
   18:1/18:2-MGDG → 2 H+ + 18:2/18:2-MGDG  (q)

259. (18 1-18 1)-MGDG to (18 1-18 1)-DGDG
   UDP-Alpha-D-Galactose + 18:1/18:1-MGDG ⇌ UDP + 18:1/18:1-DGDG  (q)

260. 18 1-18 1-DGDG to 18 1-18 2-DGDG
   18:1/18:1-DGDG → 18:1/18:2-DGDG + 2 H+  (q)

261. 18 1-18 2-DGDG to 18 2-18 2-DGDG
   18:1/18:2-DGDG → 2 H+ + 18:2/18:2-DGDG  (q)

262. (18 1-18 1)-DAG to (18 1)-2AG and Oleic acid
   H2O + (18:1-18:1)-DAG → (18:1)-2AG + (9Z)-Octadecenoic Acid  (q)

263. MR00507[q]
   (9Z)-Octadecenoic Acid + S-Adenosyl-L-Methionine → Dihydrosterculic-Acid + H+ + Adenosyl-Homo-Cys  (q)
   Genes: GRMZM2G325606 or GRMZM2G469939 or GRMZM2G325606 or GRMZM2G469839 or GRMZM2G325606 or GRMZM2G005886 or GRMZM2G325606 or GRMZM2G424075 or GRMZM2G325606 or GRMZM2G126682 or GRMZM2G325606 or GRMZM2G060886 or GRMZM2G325606 or smt1 or GRMZM2G325606 or GRMZM2G351672 or GRMZM2G325606 or GRMZM2G351145 or GRMZM2G325606 or GRMZM2G014789 or GRMZM2G325606 or GRMZM2G170400 or GRMZM2G325606 or AC210013.4_FGP003 or GRMZM2G325606 or GRMZM5G836683 or GRMZM2G325606 or GRMZM2G026258 or GRMZM2G325606 or GRMZM2G035213 or GRMZM2G325606 or GRMZM2G033544 or GRMZM2G325606 or GRMZM2G122296 or GRMZM2G325606 or GRMZM2G178917 or GRMZM2G325606 or GRMZM2G075701 or GRMZM2G325606 or GRMZM2G079805 or GRMZM2G325606 or GRMZM2G428673 or GRMZM2G469939 or GRMZM2G469839 or GRMZM2G469939 or GRMZM2G005886 or GRMZM2G469939 or GRMZM2G424075 or GRMZM2G469939 or GRMZM2G126682 or GRMZM2G469939 or GRMZM2G060886 or GRMZM2G469939 or smt1 or GRMZM2G469939 or GRMZM2G351672 or GRMZM2G469939 or GRMZM2G351145 or GRMZM2G469939 or GRMZM2G014789 or GRMZM2G469939 or GRMZM2G170400 or GRMZM2G469939 or AC210013.4_FGP003 or GRMZM2G469939 or GRMZM5G836683 or GRMZM2G469939 or GRMZM2G026258 or GRMZM2G469939 or GRMZM2G035213 or GRMZM2G469939 or GRMZM2G033544 or GRMZM2G469939 or GRMZM2G122296 or GRMZM2G469939 or GRMZM2G178917 or GRMZM2G469939 or GRMZM2G075701 or GRMZM2G469939 or GRMZM2G079805 or GRMZM2G469939 or GRMZM2G428673 or GRMZM2G469839 or GRMZM2G005886 or GRMZM2G469839 or GRMZM2G424075 or GRMZM2G469839 or GRMZM2G126682 or GRMZM2G469839 or GRMZM2G060886 or GRMZM2G469839 or smt1 or GRMZM2G469839 or GRMZM2G351672 or GRMZM2G469839 or GRMZM2G351145 or GRMZM2G469839 or GRMZM2G014789 or GRMZM2G469839 or GRMZM2G170400 or GRMZM2G469839 or AC210013.4_FGP003 or GRMZM2G469839 or GRMZM5G836683 or GRMZM2G469839 or GRMZM2G026258 or GRMZM2G469839 or GRMZM2G035213 or GRMZM2G469839 or GRMZM2G033544 or GRMZM2G469839 or GRMZM2G122296 or GRMZM2G469839 or GRMZM2G178917 or GRMZM2G469839 or GRMZM2G075701 or GRMZM2G469839 or GRMZM2G079805 or GRMZM2G469839 or GRMZM2G428673 or GRMZM2G005886 or GRMZM2G424075 or GRMZM2G005886 or GRMZM2G126682 or GRMZM2G005886 or GRMZM2G060886 or GRMZM2G005886 or smt1 or GRMZM2G005886 or GRMZM2G351672 or GRMZM2G005886 or GRMZM2G351145 or GRMZM2G005886 or GRMZM2G014789 or GRMZM2G005886 or GRMZM2G170400 or GRMZM2G005886 or AC210013.4_FGP003 or GRMZM2G005886 or GRMZM5G836683 or GRMZM2G005886 or GRMZM2G026258 or GRMZM2G005886 or GRMZM2G035213 or GRMZM2G005886 or GRMZM2G033544 or GRMZM2G005886 or GRMZM2G122296 or GRMZM2G005886 or GRMZM2G178917 or GRMZM2G005886 or GRMZM2G075701 or GRMZM2G005886 or GRMZM2G079805 or GRMZM2G005886 or GRMZM2G428673 or GRMZM2G424075 or GRMZM2G126682 or GRMZM2G424075 or GRMZM2G060886 or GRMZM2G424075 or smt1 or GRMZM2G424075 or GRMZM2G351672 or GRMZM2G424075 or GRMZM2G351145 or GRMZM2G424075 or GRMZM2G014789 or GRMZM2G424075 or GRMZM2G170400 or GRMZM2G424075 or AC210013.4_FGP003 or GRMZM2G424075 or GRMZM5G836683 or GRMZM2G424075 or GRMZM2G026258 or GRMZM2G424075 or GRMZM2G035213 or GRMZM2G424075 or GRMZM2G033544 or GRMZM2G424075 or GRMZM2G122296 or GRMZM2G424075 or GRMZM2G178917 or GRMZM2G424075 or GRMZM2G075701 or GRMZM2G424075 or GRMZM2G079805 or GRMZM2G424075 or GRMZM2G428673 or GRMZM2G126682 or GRMZM2G060886 or GRMZM2G126682 or smt1 or GRMZM2G126682 or GRMZM2G351672 or GRMZM2G126682 or GRMZM2G351145 or GRMZM2G126682 or GRMZM2G014789 or GRMZM2G126682 or GRMZM2G170400 or GRMZM2G126682 or AC210013.4_FGP003 or GRMZM2G126682 or GRMZM5G836683 or GRMZM2G126682 or GRMZM2G026258 or GRMZM2G126682 or GRMZM2G035213 or GRMZM2G126682 or GRMZM2G033544 or GRMZM2G126682 or GRMZM2G122296 or GRMZM2G126682 or GRMZM2G178917 or GRMZM2G126682 or GRMZM2G075701 or GRMZM2G126682 or GRMZM2G079805 or GRMZM2G126682 or GRMZM2G428673 or GRMZM2G060886 or smt1 or GRMZM2G060886 or GRMZM2G351672 or GRMZM2G060886 or GRMZM2G351145 or GRMZM2G060886 or GRMZM2G014789 or GRMZM2G060886 or GRMZM2G170400 or GRMZM2G060886 or AC210013.4_FGP003 or GRMZM2G060886 or GRMZM5G836683 or GRMZM2G060886 or GRMZM2G026258 or GRMZM2G060886 or GRMZM2G035213 or GRMZM2G060886 or GRMZM2G033544 or GRMZM2G060886 or GRMZM2G122296 or GRMZM2G060886 or GRMZM2G178917 or GRMZM2G060886 or GRMZM2G075701 or GRMZM2G060886 or GRMZM2G079805 or GRMZM2G060886 or GRMZM2G428673 or smt1 or GRMZM2G351672 or smt1 or GRMZM2G351145 or smt1 or GRMZM2G014789 or smt1 or GRMZM2G170400 or smt1 or AC210013.4_FGP003 or smt1 or GRMZM5G836683 or smt1 or GRMZM2G026258 or smt1 or GRMZM2G035213 or smt1 or GRMZM2G033544 or smt1 or GRMZM2G122296 or smt1 or GRMZM2G178917 or smt1 or GRMZM2G075701 or smt1 or GRMZM2G079805 or smt1 or GRMZM2G428673 or GRMZM2G351672 or GRMZM2G351145 or GRMZM2G351672 or GRMZM2G014789 or GRMZM2G351672 or GRMZM2G170400 or GRMZM2G351672 or AC210013.4_FGP003 or GRMZM2G351672 or GRMZM5G836683 or GRMZM2G351672 or GRMZM2G026258 or GRMZM2G351672 or GRMZM2G035213 or GRMZM2G351672 or GRMZM2G033544 or GRMZM2G351672 or GRMZM2G122296 or GRMZM2G351672 or GRMZM2G178917 or GRMZM2G351672 or GRMZM2G075701 or GRMZM2G351672 or GRMZM2G079805 or GRMZM2G351672 or GRMZM2G428673 or GRMZM2G351145 or GRMZM2G014789 or GRMZM2G351145 or GRMZM2G170400 or GRMZM2G351145 or AC210013.4_FGP003 or GRMZM2G351145 or GRMZM5G836683 or GRMZM2G351145 or GRMZM2G026258 or GRMZM2G351145 or GRMZM2G035213 or GRMZM2G351145 or GRMZM2G033544 or GRMZM2G351145 or GRMZM2G122296 or GRMZM2G351145 or GRMZM2G178917 or GRMZM2G351145 or GRMZM2G075701 or GRMZM2G351145 or GRMZM2G079805 or GRMZM2G351145 or GRMZM2G428673 or GRMZM2G014789 or GRMZM2G170400 or GRMZM2G014789 or AC210013.4_FGP003 or GRMZM2G014789 or GRMZM5G836683 or GRMZM2G014789 or GRMZM2G026258 or GRMZM2G014789 or GRMZM2G035213 or GRMZM2G014789 or GRMZM2G033544 or GRMZM2G014789 or GRMZM2G122296 or GRMZM2G014789 or GRMZM2G178917 or GRMZM2G014789 or GRMZM2G075701 or GRMZM2G014789 or GRMZM2G079805 or GRMZM2G014789 or GRMZM2G428673 or GRMZM2G170400 or AC210013.4_FGP003 or GRMZM2G170400 or GRMZM5G836683 or GRMZM2G170400 or GRMZM2G026258 or GRMZM2G170400 or GRMZM2G035213 or GRMZM2G170400 or GRMZM2G033544 or GRMZM2G170400 or GRMZM2G122296 or GRMZM2G170400 or GRMZM2G178917 or GRMZM2G170400 or GRMZM2G075701 or GRMZM2G170400 or GRMZM2G079805 or GRMZM2G170400 or GRMZM2G428673 or AC210013.4_FGP003 or GRMZM5G836683 or AC210013.4_FGP003 or GRMZM2G026258 or AC210013.4_FGP003 or GRMZM2G035213 or AC210013.4_FGP003 or GRMZM2G033544 or AC210013.4_FGP003 or GRMZM2G122296 or AC210013.4_FGP003 or GRMZM2G178917 or AC210013.4_FGP003 or GRMZM2G075701 or AC210013.4_FGP003 or GRMZM2G079805 or AC210013.4_FGP003 or GRMZM2G428673 or GRMZM5G836683 or GRMZM2G026258 or GRMZM5G836683 or GRMZM2G035213 or GRMZM5G836683 or GRMZM2G033544 or GRMZM5G836683 or GRMZM2G122296 or GRMZM5G836683 or GRMZM2G178917 or GRMZM5G836683 or GRMZM2G075701 or GRMZM5G836683 or GRMZM2G079805 or GRMZM5G836683 or GRMZM2G428673 or GRMZM2G026258 or GRMZM2G035213 or GRMZM2G026258 or GRMZM2G033544 or GRMZM2G026258 or GRMZM2G122296 or GRMZM2G026258 or GRMZM2G178917 or GRMZM2G026258 or GRMZM2G075701 or GRMZM2G026258 or GRMZM2G079805 or GRMZM2G026258 or GRMZM2G428673 or GRMZM2G035213 or GRMZM2G033544 or GRMZM2G035213 or GRMZM2G122296 or GRMZM2G035213 or GRMZM2G178917 or GRMZM2G035213 or GRMZM2G075701 or GRMZM2G035213 or GRMZM2G079805 or GRMZM2G035213 or GRMZM2G428673 or GRMZM2G033544 or GRMZM2G122296 or GRMZM2G033544 or GRMZM2G178917 or GRMZM2G033544 or GRMZM2G075701 or GRMZM2G033544 or GRMZM2G079805 or GRMZM2G033544 or GRMZM2G428673 or GRMZM2G122296 or GRMZM2G178917 or GRMZM2G122296 or GRMZM2G075701 or GRMZM2G122296 or GRMZM2G079805 or GRMZM2G122296 or GRMZM2G428673 or GRMZM2G178917 or GRMZM2G075701 or GRMZM2G178917 or GRMZM2G079805 or GRMZM2G178917 or GRMZM2G428673 or GRMZM2G075701 or GRMZM2G079805 or GRMZM2G075701 or GRMZM2G428673 or GRMZM2G079805 or GRMZM2G428673

264. MR00474[q]
   S-Adenosyl-L-Methionine + B-Alanine ⇌ Adenosyl-Homo-Cys + N-Methyl-B-Alanine + H+  (q)
   Genes: ss1 or GRMZM2G140179 or ss1 or GRMZM2G043980 or ss1 or GRMZM2G092497 or ss1 or GRMZM2G113400 or ss1 or GRMZM2G000124 or ss1 or GRMZM2G340447 or ss1 or GRMZM2G111224 or ss1 or GRMZM2G434696 or ss1 or GRMZM2G113640 or ss1 or GRMZM2G099630 or ss1 or GRMZM2G149865 or ss1 or GRMZM2G454789 or ss1 or GRMZM2G158170 or ss1 or GRMZM2G137366 or ss1 or GRMZM2G180458 or ss1 or GRMZM2G145008 or ss1 or GRMZM2G524711 or ss1 or GRMZM2G074208 or ss1 or GRMZM5G846399 or ss1 or GRMZM2G116526 or ss1 or GRMZM2G016546 or GRMZM2G140179 or GRMZM2G043980 or GRMZM2G140179 or GRMZM2G092497 or GRMZM2G140179 or GRMZM2G113400 or GRMZM2G140179 or GRMZM2G000124 or GRMZM2G140179 or GRMZM2G340447 or GRMZM2G140179 or GRMZM2G111224 or GRMZM2G140179 or GRMZM2G434696 or GRMZM2G140179 or GRMZM2G113640 or GRMZM2G140179 or GRMZM2G099630 or GRMZM2G140179 or GRMZM2G149865 or GRMZM2G140179 or GRMZM2G454789 or GRMZM2G140179 or GRMZM2G158170 or GRMZM2G140179 or GRMZM2G137366 or GRMZM2G140179 or GRMZM2G180458 or GRMZM2G140179 or GRMZM2G145008 or GRMZM2G140179 or GRMZM2G524711 or GRMZM2G140179 or GRMZM2G074208 or GRMZM2G140179 or GRMZM5G846399 or GRMZM2G140179 or GRMZM2G116526 or GRMZM2G140179 or GRMZM2G016546 or GRMZM2G043980 or GRMZM2G092497 or GRMZM2G043980 or GRMZM2G113400 or GRMZM2G043980 or GRMZM2G000124 or GRMZM2G043980 or GRMZM2G340447 or GRMZM2G043980 or GRMZM2G111224 or GRMZM2G043980 or GRMZM2G434696 or GRMZM2G043980 or GRMZM2G113640 or GRMZM2G043980 or GRMZM2G099630 or GRMZM2G043980 or GRMZM2G149865 or GRMZM2G043980 or GRMZM2G454789 or GRMZM2G043980 or GRMZM2G158170 or GRMZM2G043980 or GRMZM2G137366 or GRMZM2G043980 or GRMZM2G180458 or GRMZM2G043980 or GRMZM2G145008 or GRMZM2G043980 or GRMZM2G524711 or GRMZM2G043980 or GRMZM2G074208 or GRMZM2G043980 or GRMZM5G846399 or GRMZM2G043980 or GRMZM2G116526 or GRMZM2G043980 or GRMZM2G016546 or GRMZM2G092497 or GRMZM2G113400 or GRMZM2G092497 or GRMZM2G000124 or GRMZM2G092497 or GRMZM2G340447 or GRMZM2G092497 or GRMZM2G111224 or GRMZM2G092497 or GRMZM2G434696 or GRMZM2G092497 or GRMZM2G113640 or GRMZM2G092497 or GRMZM2G099630 or GRMZM2G092497 or GRMZM2G149865 or GRMZM2G092497 or GRMZM2G454789 or GRMZM2G092497 or GRMZM2G158170 or GRMZM2G092497 or GRMZM2G137366 or GRMZM2G092497 or GRMZM2G180458 or GRMZM2G092497 or GRMZM2G145008 or GRMZM2G092497 or GRMZM2G524711 or GRMZM2G092497 or GRMZM2G074208 or GRMZM2G092497 or GRMZM5G846399 or GRMZM2G092497 or GRMZM2G116526 or GRMZM2G092497 or GRMZM2G016546 or GRMZM2G113400 or GRMZM2G000124 or GRMZM2G113400 or GRMZM2G340447 or GRMZM2G113400 or GRMZM2G111224 or GRMZM2G113400 or GRMZM2G434696 or GRMZM2G113400 or GRMZM2G113640 or GRMZM2G113400 or GRMZM2G099630 or GRMZM2G113400 or GRMZM2G149865 or GRMZM2G113400 or GRMZM2G454789 or GRMZM2G113400 or GRMZM2G158170 or GRMZM2G113400 or GRMZM2G137366 or GRMZM2G113400 or GRMZM2G180458 or GRMZM2G113400 or GRMZM2G145008 or GRMZM2G113400 or GRMZM2G524711 or GRMZM2G113400 or GRMZM2G074208 or GRMZM2G113400 or GRMZM5G846399 or GRMZM2G113400 or GRMZM2G116526 or GRMZM2G113400 or GRMZM2G016546 or GRMZM2G000124 or GRMZM2G340447 or GRMZM2G000124 or GRMZM2G111224 or GRMZM2G000124 or GRMZM2G434696 or GRMZM2G000124 or GRMZM2G113640 or GRMZM2G000124 or GRMZM2G099630 or GRMZM2G000124 or GRMZM2G149865 or GRMZM2G000124 or GRMZM2G454789 or GRMZM2G000124 or GRMZM2G158170 or GRMZM2G000124 or GRMZM2G137366 or GRMZM2G000124 or GRMZM2G180458 or GRMZM2G000124 or GRMZM2G145008 or GRMZM2G000124 or GRMZM2G524711 or GRMZM2G000124 or GRMZM2G074208 or GRMZM2G000124 or GRMZM5G846399 or GRMZM2G000124 or GRMZM2G116526 or GRMZM2G000124 or GRMZM2G016546 or GRMZM2G340447 or GRMZM2G111224 or GRMZM2G340447 or GRMZM2G434696 or GRMZM2G340447 or GRMZM2G113640 or GRMZM2G340447 or GRMZM2G099630 or GRMZM2G340447 or GRMZM2G149865 or GRMZM2G340447 or GRMZM2G454789 or GRMZM2G340447 or GRMZM2G158170 or GRMZM2G340447 or GRMZM2G137366 or GRMZM2G340447 or GRMZM2G180458 or GRMZM2G340447 or GRMZM2G145008 or GRMZM2G340447 or GRMZM2G524711 or GRMZM2G340447 or GRMZM2G074208 or GRMZM2G340447 or GRMZM5G846399 or GRMZM2G340447 or GRMZM2G116526 or GRMZM2G340447 or GRMZM2G016546 or GRMZM2G111224 or GRMZM2G434696 or GRMZM2G111224 or GRMZM2G113640 or GRMZM2G111224 or GRMZM2G099630 or GRMZM2G111224 or GRMZM2G149865 or GRMZM2G111224 or GRMZM2G454789 or GRMZM2G111224 or GRMZM2G158170 or GRMZM2G111224 or GRMZM2G137366 or GRMZM2G111224 or GRMZM2G180458 or GRMZM2G111224 or GRMZM2G145008 or GRMZM2G111224 or GRMZM2G524711 or GRMZM2G111224 or GRMZM2G074208 or GRMZM2G111224 or GRMZM5G846399 or GRMZM2G111224 or GRMZM2G116526 or GRMZM2G111224 or GRMZM2G016546 or GRMZM2G434696 or GRMZM2G113640 or GRMZM2G434696 or GRMZM2G099630 or GRMZM2G434696 or GRMZM2G149865 or GRMZM2G434696 or GRMZM2G454789 or GRMZM2G434696 or GRMZM2G158170 or GRMZM2G434696 or GRMZM2G137366 or GRMZM2G434696 or GRMZM2G180458 or GRMZM2G434696 or GRMZM2G145008 or GRMZM2G434696 or GRMZM2G524711 or GRMZM2G434696 or GRMZM2G074208 or GRMZM2G434696 or GRMZM5G846399 or GRMZM2G434696 or GRMZM2G116526 or GRMZM2G434696 or GRMZM2G016546 or GRMZM2G113640 or GRMZM2G099630 or GRMZM2G113640 or GRMZM2G149865 or GRMZM2G113640 or GRMZM2G454789 or GRMZM2G113640 or GRMZM2G158170 or GRMZM2G113640 or GRMZM2G137366 or GRMZM2G113640 or GRMZM2G180458 or GRMZM2G113640 or GRMZM2G145008 or GRMZM2G113640 or GRMZM2G524711 or GRMZM2G113640 or GRMZM2G074208 or GRMZM2G113640 or GRMZM5G846399 or GRMZM2G113640 or GRMZM2G116526 or GRMZM2G113640 or GRMZM2G016546 or GRMZM2G099630 or GRMZM2G149865 or GRMZM2G099630 or GRMZM2G454789 or GRMZM2G099630 or GRMZM2G158170 or GRMZM2G099630 or GRMZM2G137366 or GRMZM2G099630 or GRMZM2G180458 or GRMZM2G099630 or GRMZM2G145008 or GRMZM2G099630 or GRMZM2G524711 or GRMZM2G099630 or GRMZM2G074208 or GRMZM2G099630 or GRMZM5G846399 or GRMZM2G099630 or GRMZM2G116526 or GRMZM2G099630 or GRMZM2G016546 or GRMZM2G149865 or GRMZM2G454789 or GRMZM2G149865 or GRMZM2G158170 or GRMZM2G149865 or GRMZM2G137366 or GRMZM2G149865 or GRMZM2G180458 or GRMZM2G149865 or GRMZM2G145008 or GRMZM2G149865 or GRMZM2G524711 or GRMZM2G149865 or GRMZM2G074208 or GRMZM2G149865 or GRMZM5G846399 or GRMZM2G149865 or GRMZM2G116526 or GRMZM2G149865 or GRMZM2G016546 or GRMZM2G454789 or GRMZM2G158170 or GRMZM2G454789 or GRMZM2G137366 or GRMZM2G454789 or GRMZM2G180458 or GRMZM2G454789 or GRMZM2G145008 or GRMZM2G454789 or GRMZM2G524711 or GRMZM2G454789 or GRMZM2G074208 or GRMZM2G454789 or GRMZM5G846399 or GRMZM2G454789 or GRMZM2G116526 or GRMZM2G454789 or GRMZM2G016546 or GRMZM2G158170 or GRMZM2G137366 or GRMZM2G158170 or GRMZM2G180458 or GRMZM2G158170 or GRMZM2G145008 or GRMZM2G158170 or GRMZM2G524711 or GRMZM2G158170 or GRMZM2G074208 or GRMZM2G158170 or GRMZM5G846399 or GRMZM2G158170 or GRMZM2G116526 or GRMZM2G158170 or GRMZM2G016546 or GRMZM2G137366 or GRMZM2G180458 or GRMZM2G137366 or GRMZM2G145008 or GRMZM2G137366 or GRMZM2G524711 or GRMZM2G137366 or GRMZM2G074208 or GRMZM2G137366 or GRMZM5G846399 or GRMZM2G137366 or GRMZM2G116526 or GRMZM2G137366 or GRMZM2G016546 or GRMZM2G180458 or GRMZM2G145008 or GRMZM2G180458 or GRMZM2G524711 or GRMZM2G180458 or GRMZM2G074208 or GRMZM2G180458 or GRMZM5G846399 or GRMZM2G180458 or GRMZM2G116526 or GRMZM2G180458 or GRMZM2G016546 or GRMZM2G145008 or GRMZM2G524711 or GRMZM2G145008 or GRMZM2G074208 or GRMZM2G145008 or GRMZM5G846399 or GRMZM2G145008 or GRMZM2G116526 or GRMZM2G145008 or GRMZM2G016546 or GRMZM2G524711 or GRMZM2G074208 or GRMZM2G524711 or GRMZM5G846399 or GRMZM2G524711 or GRMZM2G116526 or GRMZM2G524711 or GRMZM2G016546 or GRMZM2G074208 or GRMZM5G846399 or GRMZM2G074208 or GRMZM2G116526 or GRMZM2G074208 or GRMZM2G016546 or GRMZM5G846399 or GRMZM2G116526 or GRMZM5G846399 or GRMZM2G016546 or GRMZM2G116526 or GRMZM2G016546

265. MR00865[q]
   Nicotine + S-Adenosyl-L-Methionine ⇌ N-Methylnicotinium Ion + Adenosyl-Homo-Cys  (q)
   Genes: ss1 or GRMZM2G140179 or ss1 or GRMZM2G043980 or ss1 or GRMZM2G092497 or ss1 or GRMZM2G113400 or ss1 or GRMZM2G000124 or ss1 or GRMZM2G340447 or ss1 or GRMZM2G111224 or ss1 or GRMZM2G434696 or ss1 or GRMZM2G113640 or ss1 or GRMZM2G099630 or ss1 or GRMZM2G149865 or ss1 or GRMZM2G454789 or ss1 or GRMZM2G158170 or ss1 or GRMZM2G137366 or ss1 or GRMZM2G180458 or ss1 or GRMZM2G145008 or ss1 or GRMZM2G524711 or ss1 or GRMZM2G074208 or ss1 or GRMZM5G846399 or ss1 or GRMZM2G116526 or ss1 or GRMZM2G016546 or GRMZM2G140179 or GRMZM2G043980 or GRMZM2G140179 or GRMZM2G092497 or GRMZM2G140179 or GRMZM2G113400 or GRMZM2G140179 or GRMZM2G000124 or GRMZM2G140179 or GRMZM2G340447 or GRMZM2G140179 or GRMZM2G111224 or GRMZM2G140179 or GRMZM2G434696 or GRMZM2G140179 or GRMZM2G113640 or GRMZM2G140179 or GRMZM2G099630 or GRMZM2G140179 or GRMZM2G149865 or GRMZM2G140179 or GRMZM2G454789 or GRMZM2G140179 or GRMZM2G158170 or GRMZM2G140179 or GRMZM2G137366 or GRMZM2G140179 or GRMZM2G180458 or GRMZM2G140179 or GRMZM2G145008 or GRMZM2G140179 or GRMZM2G524711 or GRMZM2G140179 or GRMZM2G074208 or GRMZM2G140179 or GRMZM5G846399 or GRMZM2G140179 or GRMZM2G116526 or GRMZM2G140179 or GRMZM2G016546 or GRMZM2G043980 or GRMZM2G092497 or GRMZM2G043980 or GRMZM2G113400 or GRMZM2G043980 or GRMZM2G000124 or GRMZM2G043980 or GRMZM2G340447 or GRMZM2G043980 or GRMZM2G111224 or GRMZM2G043980 or GRMZM2G434696 or GRMZM2G043980 or GRMZM2G113640 or GRMZM2G043980 or GRMZM2G099630 or GRMZM2G043980 or GRMZM2G149865 or GRMZM2G043980 or GRMZM2G454789 or GRMZM2G043980 or GRMZM2G158170 or GRMZM2G043980 or GRMZM2G137366 or GRMZM2G043980 or GRMZM2G180458 or GRMZM2G043980 or GRMZM2G145008 or GRMZM2G043980 or GRMZM2G524711 or GRMZM2G043980 or GRMZM2G074208 or GRMZM2G043980 or GRMZM5G846399 or GRMZM2G043980 or GRMZM2G116526 or GRMZM2G043980 or GRMZM2G016546 or GRMZM2G092497 or GRMZM2G113400 or GRMZM2G092497 or GRMZM2G000124 or GRMZM2G092497 or GRMZM2G340447 or GRMZM2G092497 or GRMZM2G111224 or GRMZM2G092497 or GRMZM2G434696 or GRMZM2G092497 or GRMZM2G113640 or GRMZM2G092497 or GRMZM2G099630 or GRMZM2G092497 or GRMZM2G149865 or GRMZM2G092497 or GRMZM2G454789 or GRMZM2G092497 or GRMZM2G158170 or GRMZM2G092497 or GRMZM2G137366 or GRMZM2G092497 or GRMZM2G180458 or GRMZM2G092497 or GRMZM2G145008 or GRMZM2G092497 or GRMZM2G524711 or GRMZM2G092497 or GRMZM2G074208 or GRMZM2G092497 or GRMZM5G846399 or GRMZM2G092497 or GRMZM2G116526 or GRMZM2G092497 or GRMZM2G016546 or GRMZM2G113400 or GRMZM2G000124 or GRMZM2G113400 or GRMZM2G340447 or GRMZM2G113400 or GRMZM2G111224 or GRMZM2G113400 or GRMZM2G434696 or GRMZM2G113400 or GRMZM2G113640 or GRMZM2G113400 or GRMZM2G099630 or GRMZM2G113400 or GRMZM2G149865 or GRMZM2G113400 or GRMZM2G454789 or GRMZM2G113400 or GRMZM2G158170 or GRMZM2G113400 or GRMZM2G137366 or GRMZM2G113400 or GRMZM2G180458 or GRMZM2G113400 or GRMZM2G145008 or GRMZM2G113400 or GRMZM2G524711 or GRMZM2G113400 or GRMZM2G074208 or GRMZM2G113400 or GRMZM5G846399 or GRMZM2G113400 or GRMZM2G116526 or GRMZM2G113400 or GRMZM2G016546 or GRMZM2G000124 or GRMZM2G340447 or GRMZM2G000124 or GRMZM2G111224 or GRMZM2G000124 or GRMZM2G434696 or GRMZM2G000124 or GRMZM2G113640 or GRMZM2G000124 or GRMZM2G099630 or GRMZM2G000124 or GRMZM2G149865 or GRMZM2G000124 or GRMZM2G454789 or GRMZM2G000124 or GRMZM2G158170 or GRMZM2G000124 or GRMZM2G137366 or GRMZM2G000124 or GRMZM2G180458 or GRMZM2G000124 or GRMZM2G145008 or GRMZM2G000124 or GRMZM2G524711 or GRMZM2G000124 or GRMZM2G074208 or GRMZM2G000124 or GRMZM5G846399 or GRMZM2G000124 or GRMZM2G116526 or GRMZM2G000124 or GRMZM2G016546 or GRMZM2G340447 or GRMZM2G111224 or GRMZM2G340447 or GRMZM2G434696 or GRMZM2G340447 or GRMZM2G113640 or GRMZM2G340447 or GRMZM2G099630 or GRMZM2G340447 or GRMZM2G149865 or GRMZM2G340447 or GRMZM2G454789 or GRMZM2G340447 or GRMZM2G158170 or GRMZM2G340447 or GRMZM2G137366 or GRMZM2G340447 or GRMZM2G180458 or GRMZM2G340447 or GRMZM2G145008 or GRMZM2G340447 or GRMZM2G524711 or GRMZM2G340447 or GRMZM2G074208 or GRMZM2G340447 or GRMZM5G846399 or GRMZM2G340447 or GRMZM2G116526 or GRMZM2G340447 or GRMZM2G016546 or GRMZM2G111224 or GRMZM2G434696 or GRMZM2G111224 or GRMZM2G113640 or GRMZM2G111224 or GRMZM2G099630 or GRMZM2G111224 or GRMZM2G149865 or GRMZM2G111224 or GRMZM2G454789 or GRMZM2G111224 or GRMZM2G158170 or GRMZM2G111224 or GRMZM2G137366 or GRMZM2G111224 or GRMZM2G180458 or GRMZM2G111224 or GRMZM2G145008 or GRMZM2G111224 or GRMZM2G524711 or GRMZM2G111224 or GRMZM2G074208 or GRMZM2G111224 or GRMZM5G846399 or GRMZM2G111224 or GRMZM2G116526 or GRMZM2G111224 or GRMZM2G016546 or GRMZM2G434696 or GRMZM2G113640 or GRMZM2G434696 or GRMZM2G099630 or GRMZM2G434696 or GRMZM2G149865 or GRMZM2G434696 or GRMZM2G454789 or GRMZM2G434696 or GRMZM2G158170 or GRMZM2G434696 or GRMZM2G137366 or GRMZM2G434696 or GRMZM2G180458 or GRMZM2G434696 or GRMZM2G145008 or GRMZM2G434696 or GRMZM2G524711 or GRMZM2G434696 or GRMZM2G074208 or GRMZM2G434696 or GRMZM5G846399 or GRMZM2G434696 or GRMZM2G116526 or GRMZM2G434696 or GRMZM2G016546 or GRMZM2G113640 or GRMZM2G099630 or GRMZM2G113640 or GRMZM2G149865 or GRMZM2G113640 or GRMZM2G454789 or GRMZM2G113640 or GRMZM2G158170 or GRMZM2G113640 or GRMZM2G137366 or GRMZM2G113640 or GRMZM2G180458 or GRMZM2G113640 or GRMZM2G145008 or GRMZM2G113640 or GRMZM2G524711 or GRMZM2G113640 or GRMZM2G074208 or GRMZM2G113640 or GRMZM5G846399 or GRMZM2G113640 or GRMZM2G116526 or GRMZM2G113640 or GRMZM2G016546 or GRMZM2G099630 or GRMZM2G149865 or GRMZM2G099630 or GRMZM2G454789 or GRMZM2G099630 or GRMZM2G158170 or GRMZM2G099630 or GRMZM2G137366 or GRMZM2G099630 or GRMZM2G180458 or GRMZM2G099630 or GRMZM2G145008 or GRMZM2G099630 or GRMZM2G524711 or GRMZM2G099630 or GRMZM2G074208 or GRMZM2G099630 or GRMZM5G846399 or GRMZM2G099630 or GRMZM2G116526 or GRMZM2G099630 or GRMZM2G016546 or GRMZM2G149865 or GRMZM2G454789 or GRMZM2G149865 or GRMZM2G158170 or GRMZM2G149865 or GRMZM2G137366 or GRMZM2G149865 or GRMZM2G180458 or GRMZM2G149865 or GRMZM2G145008 or GRMZM2G149865 or GRMZM2G524711 or GRMZM2G149865 or GRMZM2G074208 or GRMZM2G149865 or GRMZM5G846399 or GRMZM2G149865 or GRMZM2G116526 or GRMZM2G149865 or GRMZM2G016546 or GRMZM2G454789 or GRMZM2G158170 or GRMZM2G454789 or GRMZM2G137366 or GRMZM2G454789 or GRMZM2G180458 or GRMZM2G454789 or GRMZM2G145008 or GRMZM2G454789 or GRMZM2G524711 or GRMZM2G454789 or GRMZM2G074208 or GRMZM2G454789 or GRMZM5G846399 or GRMZM2G454789 or GRMZM2G116526 or GRMZM2G454789 or GRMZM2G016546 or GRMZM2G158170 or GRMZM2G137366 or GRMZM2G158170 or GRMZM2G180458 or GRMZM2G158170 or GRMZM2G145008 or GRMZM2G158170 or GRMZM2G524711 or GRMZM2G158170 or GRMZM2G074208 or GRMZM2G158170 or GRMZM5G846399 or GRMZM2G158170 or GRMZM2G116526 or GRMZM2G158170 or GRMZM2G016546 or GRMZM2G137366 or GRMZM2G180458 or GRMZM2G137366 or GRMZM2G145008 or GRMZM2G137366 or GRMZM2G524711 or GRMZM2G137366 or GRMZM2G074208 or GRMZM2G137366 or GRMZM5G846399 or GRMZM2G137366 or GRMZM2G116526 or GRMZM2G137366 or GRMZM2G016546 or GRMZM2G180458 or GRMZM2G145008 or GRMZM2G180458 or GRMZM2G524711 or GRMZM2G180458 or GRMZM2G074208 or GRMZM2G180458 or GRMZM5G846399 or GRMZM2G180458 or GRMZM2G116526 or GRMZM2G180458 or GRMZM2G016546 or GRMZM2G145008 or GRMZM2G524711 or GRMZM2G145008 or GRMZM2G074208 or GRMZM2G145008 or GRMZM5G846399 or GRMZM2G145008 or GRMZM2G116526 or GRMZM2G145008 or GRMZM2G016546 or GRMZM2G524711 or GRMZM2G074208 or GRMZM2G524711 or GRMZM5G846399 or GRMZM2G524711 or GRMZM2G116526 or GRMZM2G524711 or GRMZM2G016546 or GRMZM2G074208 or GRMZM5G846399 or GRMZM2G074208 or GRMZM2G116526 or GRMZM2G074208 or GRMZM2G016546 or GRMZM5G846399 or GRMZM2G116526 or GRMZM5G846399 or GRMZM2G016546 or GRMZM2G116526 or GRMZM2G016546

266. MR00508[q]
   Dihydrosterculic-Acid → Sterculate + 2 H+  (q)

267. MR00682[q]
   CoA + ATP + (9Z)-Octadecenoic Acid → Diphosphate + AMP + C18:1-Fa_CoA  (q)
   Genes: GRMZM2G098596 or GRMZM2G176546 or GRMZM2G098596 or GRMZM2G118286 or GRMZM2G098596 or GRMZM2G101875 or GRMZM2G098596 or GRMZM2G002614 or GRMZM2G098596 or GRMZM2G339336 or GRMZM2G098596 or GRMZM5G840955 or GRMZM2G098596 or GRMZM2G059381 or GRMZM2G098596 or GRMZM2G117064 or GRMZM2G098596 or GRMZM2G104847 or GRMZM2G098596 or GRMZM2G145179 or GRMZM2G098596 or GRMZM2G152127 or GRMZM2G098596 or GRMZM5G861300 or GRMZM2G098596 or GRMZM2G014651 or GRMZM2G098596 or GRMZM2G079236 or GRMZM2G176546 or GRMZM2G118286 or GRMZM2G176546 or GRMZM2G101875 or GRMZM2G176546 or GRMZM2G002614 or GRMZM2G176546 or GRMZM2G339336 or GRMZM2G176546 or GRMZM5G840955 or GRMZM2G176546 or GRMZM2G059381 or GRMZM2G176546 or GRMZM2G117064 or GRMZM2G176546 or GRMZM2G104847 or GRMZM2G176546 or GRMZM2G145179 or GRMZM2G176546 or GRMZM2G152127 or GRMZM2G176546 or GRMZM5G861300 or GRMZM2G176546 or GRMZM2G014651 or GRMZM2G176546 or GRMZM2G079236 or GRMZM2G118286 or GRMZM2G101875 or GRMZM2G118286 or GRMZM2G002614 or GRMZM2G118286 or GRMZM2G339336 or GRMZM2G118286 or GRMZM5G840955 or GRMZM2G118286 or GRMZM2G059381 or GRMZM2G118286 or GRMZM2G117064 or GRMZM2G118286 or GRMZM2G104847 or GRMZM2G118286 or GRMZM2G145179 or GRMZM2G118286 or GRMZM2G152127 or GRMZM2G118286 or GRMZM5G861300 or GRMZM2G118286 or GRMZM2G014651 or GRMZM2G118286 or GRMZM2G079236 or GRMZM2G101875 or GRMZM2G002614 or GRMZM2G101875 or GRMZM2G339336 or GRMZM2G101875 or GRMZM5G840955 or GRMZM2G101875 or GRMZM2G059381 or GRMZM2G101875 or GRMZM2G117064 or GRMZM2G101875 or GRMZM2G104847 or GRMZM2G101875 or GRMZM2G145179 or GRMZM2G101875 or GRMZM2G152127 or GRMZM2G101875 or GRMZM5G861300 or GRMZM2G101875 or GRMZM2G014651 or GRMZM2G101875 or GRMZM2G079236 or GRMZM2G002614 or GRMZM2G339336 or GRMZM2G002614 or GRMZM5G840955 or GRMZM2G002614 or GRMZM2G059381 or GRMZM2G002614 or GRMZM2G117064 or GRMZM2G002614 or GRMZM2G104847 or GRMZM2G002614 or GRMZM2G145179 or GRMZM2G002614 or GRMZM2G152127 or GRMZM2G002614 or GRMZM5G861300 or GRMZM2G002614 or GRMZM2G014651 or GRMZM2G002614 or GRMZM2G079236 or GRMZM2G339336 or GRMZM5G840955 or GRMZM2G339336 or GRMZM2G059381 or GRMZM2G339336 or GRMZM2G117064 or GRMZM2G339336 or GRMZM2G104847 or GRMZM2G339336 or GRMZM2G145179 or GRMZM2G339336 or GRMZM2G152127 or GRMZM2G339336 or GRMZM5G861300 or GRMZM2G339336 or GRMZM2G014651 or GRMZM2G339336 or GRMZM2G079236 or GRMZM5G840955 or GRMZM2G059381 or GRMZM5G840955 or GRMZM2G117064 or GRMZM5G840955 or GRMZM2G104847 or GRMZM5G840955 or GRMZM2G145179 or GRMZM5G840955 or GRMZM2G152127 or GRMZM5G840955 or GRMZM5G861300 or GRMZM5G840955 or GRMZM2G014651 or GRMZM5G840955 or GRMZM2G079236 or GRMZM2G059381 or GRMZM2G117064 or GRMZM2G059381 or GRMZM2G104847 or GRMZM2G059381 or GRMZM2G145179 or GRMZM2G059381 or GRMZM2G152127 or GRMZM2G059381 or GRMZM5G861300 or GRMZM2G059381 or GRMZM2G014651 or GRMZM2G059381 or GRMZM2G079236 or GRMZM2G117064 or GRMZM2G104847 or GRMZM2G117064 or GRMZM2G145179 or GRMZM2G117064 or GRMZM2G152127 or GRMZM2G117064 or GRMZM5G861300 or GRMZM2G117064 or GRMZM2G014651 or GRMZM2G117064 or GRMZM2G079236 or GRMZM2G104847 or GRMZM2G145179 or GRMZM2G104847 or GRMZM2G152127 or GRMZM2G104847 or GRMZM5G861300 or GRMZM2G104847 or GRMZM2G014651 or GRMZM2G104847 or GRMZM2G079236 or GRMZM2G145179 or GRMZM2G152127 or GRMZM2G145179 or GRMZM5G861300 or GRMZM2G145179 or GRMZM2G014651 or GRMZM2G145179 or GRMZM2G079236 or GRMZM2G152127 or GRMZM5G861300 or GRMZM2G152127 or GRMZM2G014651 or GRMZM2G152127 or GRMZM2G079236 or GRMZM5G861300 or GRMZM2G014651 or GRMZM5G861300 or GRMZM2G079236 or GRMZM2G014651 or GRMZM2G079236

268. (16 0)-LPA to (16 0-18 1) PA
   C18:1-Fa_CoA + 1-Palmitoylglycerol 3-Phosphate → 16:0/18:1-PA + CoA  (q)

269. (16 0-18 1) PA to (16 0-18 1)-DAG
   H2O + 16:0/18:1-PA → (16:0-18:1)-DAG + Orthophosphate  (q)

270. (16 0-18 1)-DAG to (16 0-18 1)-MGDG
   UDP-Alpha-D-Galactose + (16:0-18:1)-DAG ⇌ 16:0/18:1-MGDG + UDP  (q)

271. (16 0-18 1)-MGDG to (16 0-18 1)-DGDG
   UDP-Alpha-D-Galactose + 16:0/18:1-MGDG ⇌ UDP + 16:0/18:1-DGDG  (q)

272. (16 0-18 1)-DGDG to (16 0-18 2)-DGDG
   16:0/18:1-DGDG → 16:0/18:2-DGDG + 2 H+  (q)

273. (16 0-18 2)-DGDG to (16 0-18 3)-DGDG
   16:0/18:2-DGDG → 16:0/18:3-DGDG + 2 H+  (q)

274. (16 0-18 2)-MGDG to (16 0-18 2)-DGDG
   UDP-Alpha-D-Galactose + 16:0/18:2-MGDG ⇌ UDP + 16:0/18:2-DGDG  (q)

275. (16 0-18 1)-DAG to (16 0-18 1)-SQDG
   UDP-6-Sulfoquinovose + (16:0-18:1)-DAG ⇌ 16:0/18:1-SQDG + UDP  (q)

276. (16 0-18 1)-SQDG to (16 0-18 2)-SQDG
   16:0/18:1-SQDG → 2 H+ + 16:0/18:2-SQDG  (q)

277. (16 0-18 2)-DAG to (16 0-18 2)-SQDG
   UDP-6-Sulfoquinovose + (16:0-18:2)-DAG ⇌ 16:0/18:2-SQDG + UDP  (q)

278. (16 0-18 2)-SQDG to (16 0-18 3)-SQDG
   16:0/18:2-SQDG → 2 H+ + 16:0/18:3-SQDG  (q)

279. (16 0-18 3)-DAG to (16 0-18 3)-SQDG
   UDP-6-Sulfoquinovose + (16:0-18:3)-DAG ⇌ 16:0/18:3-SQDG + UDP  (q)

280. (16 0-18 1)-DAG to (18 1)-2AG and Palmitic Acid
   H2O + (16:0-18:1)-DAG → C16:0-Ffa + (18:1)-2AG  (q)

281. (18 1)-2AG to (18 1)-1AG
   (18:1)-2AG → (18:1)-1AG  (q)

282. (18 1)-1AG to Oleic acid
   H2O + (18:1)-1AG → Glycerol + (9Z)-Octadecenoic Acid  (q)

283. (16 0-18 1) PA to (16 0-18 1)-CDP-DAG
   CTP + 16:0/18:1-PA → (16:0-18:1)-CDP-DAG + Diphosphate  (q)

284. (16 0-18 1)-CDP-DAG to (16 0-18 1)-PGP
   Glycerol-3P + (16:0-18:1)-CDP-DAG → (16:0-18:1)-PGP + CMP  (q)

285. (16 0-18 1)-PGP to (16 0-18 1)-PG
   H2O + (16:0-18:1)-PGP → (16:0-18:1)-PG + Orthophosphate  (q)

286. (16 0-18 1)-PG to (16 1t-18 1)-PG
   (16:0-18:1)-PG → (18:1-16:1t)-PG + 2 H+  (q)

287. (16 1t-18 1)-PG to (16 1t-18 2)-PG
   (18:1-16:1t)-PG → 2 H+ + (18:2-16:1t)-PG  (q)

288. (16 1t-18 2)-PG to (16 1t-18 3)-PG
   (18:2-16:1t)-PG → 2 H+ + (18:3-16:1t)-PG  (q)

289. (18 3-16 1t)-PG to (18 3-16 1t)-DAG
   H2O + (18:3-16:1t)-PG → (18:316:1t)-DAG + Glycerol-3P  (q)

290. 16 0 LPA synthesis
   C16:0-Fa_CoA + Glycerol-3P ⇌ 1-Palmitoylglycerol 3-Phosphate + CoA  (q)

291. (16 0)-LPA to (16 0-18 0)-PA
   1-Palmitoylglycerol 3-Phosphate + C18:0-Fa_CoA → 16:0/18:0-PA + CoA  (q)

292. (16 0-18 0) PA to (16 0-18 0)-DAG
   H2O + 16:0/18:0-PA → (16:0-18:0)-DAG + Orthophosphate  (q)

293. (16 0-18 0)-DAG to (16 0-18 0)-MGDG
   UDP-Alpha-D-Galactose + (16:0-18:0)-DAG ⇌ 16:0/18:0-MGDG + UDP  (q)

294. (16 0-18 0)-MGDG to (16 0-18 0)-DGDG
   UDP-Alpha-D-Galactose + 16:0/18:0-MGDG ⇌ 16:0/18:0-DGDG + UDP  (q)

295. (16 0-18 0)-DAG to (16 0-18 0)-SQDG
   UDP-6-Sulfoquinovose + (16:0-18:0)-DAG ⇌ 16:0/18:0-SQDG + UDP  (q)

296. (16 0-18 0)-DAG to (18 0)-2AG and Palmitic Acid
   H2O + (16:0-18:0)-DAG → C16:0-Ffa + (18:0)-2AG  (q)

297. (18 0)-2AG to (18 0)-1AG
   (18:0)-2AG → (18:0)-1AG  (q)

298. (18 0)-1AG to Stearic Acid
   H2O + (18:0)-1AG → C18:0-Ffa + Glycerol  (q)

299. (16 0-18 0)-PA to (16 0-18 0)-CDP-DAG
   CTP + 16:0/18:0-PA → (16:0-18:0)-CDP-DAG + Diphosphate  (q)

300. (16 0-18 0)-CDP-DAG to (16 0-18 0)-PGP
   Glycerol-3P + (16:0-18:0)-CDP-DAG → (16:0-18:0)-PGP + CMP  (q)

301. (16 0-18 0)-PGP to (16 0-18 0)-PG
   H2O + (16:0-18:0)-PGP → (16:0-18:0)-PG + Orthophosphate  (q)

302. (16 0-18 0)-PG to (16 0-18 0)-DAG
   H2O + (16:0-18:0)-PG → Glycerol-3P + (16:0-18:0)-DAG  (q)

303. 18 0 LPA synthesis
   C18:0-Fa_CoA + Glycerol-3P ⇌ C18:0-Lpa + CoA  (q)

304. (18 0)-LPA to (18 0-18 0)-PA
   C18:0-Fa_CoA + C18:0-Lpa → 18:0/18:0-PA + CoA  (q)

305. (18 0-18 0) PA to (18 0-18 0)-DAG
   H2O + 18:0/18:0-PA → (18:0-18:0)-DAG + Orthophosphate  (q)

306. (18 0-18 0)-DAG to (18 0-18 0)-MGDG
   UDP-Alpha-D-Galactose + (18:0-18:0)-DAG ⇌ 18:0/18:0-MGDG + UDP  (q)

307. (18 0-18 0)-MGDG to (18 0-18 0)-DGDG
   UDP-Alpha-D-Galactose + 18:0/18:0-MGDG ⇌ 18:0/18:0-DGDG + UDP  (q)

308. (18 0-18 0)-DAG to (18 0)-2AG and Stearic Acid
   H2O + (18:0-18:0)-DAG → (18:0)-2AG + C18:0-Ffa  (q)

309. (18 0-18 0)-PA to (18 0-18 0)-CDP-DAG
   CTP + 18:0/18:0-PA → (18:0-18:0)-CDP-DAG + Diphosphate  (q)

310. (18 0-18 0)-CDP-DAG to (18 0-18 0)-PGP
   Glycerol-3P + (18:0-18:0)-CDP-DAG → (18:0-18:0)-PGP + CMP  (q)

311. (18 0-18 0)-PGP to (18 0-18 0)-PG
   H2O + (18:0-18:0)-PGP → (18:0-18:0)-PG + Orthophosphate  (q)

312. (18 0-18 0)-PG to (18 0-18 0)-DAG
   H2O + (18:0-18:0)-PG → Glycerol-3P + (18:0-18:0)-DAG  (q)

313. 18 3 LPA synthesis
   (9Z,12Z,15Z)-Octadecatrienoyl-CoA + Glycerol-3P ⇌ C18:3-Lpa + CoA  (q)

314. (18 3)-LPA to (18 3-18 3)-PA
   (9Z,12Z,15Z)-Octadecatrienoyl-CoA + C18:3-Lpa → 18:3/18:3-PA + CoA  (q)

315. (18 3-18 3) PA to (18 3-18 3)-DAG
   H2O + 18:3/18:3-PA → (18:3-18:3)-DAG + Orthophosphate  (q)

316. (18 3-18 3)-DAG to (18 3)-2AG and (9Z,12Z,15Z)-Octadecatrienoic acid
   H2O + (18:3-18:3)-DAG → (18:3)-2AG + (9Z,12Z,15Z)-Octadecatrienoic Acid  (q)

317. (18 3)-2AG to (18 3)-1AG
   (18:3)-2AG → (18:3)-1AG  (q)

318. (18 3)-1AG to (9Z,12Z,15Z)-Octadecatrienoic acid
   H2O + (18:3)-1AG → (9Z,12Z,15Z)-Octadecatrienoic Acid + Glycerol  (q)

319. (18 3-18 3)-PA to (18 3-18 3)-CDP-DAG
   CTP + 18:3/18:3-PA → (18:3-18:3)-CDP-DAG + Diphosphate  (q)

320. (18 3-18 3)-CDP-DAG to (18 3-18 3)-PGP
   Glycerol-3P + (18:3-18:3)-CDP-DAG → (18:3-18:3)-PGP + CMP  (q)

321. (18 3-18 3)-PGP to (18 3-18 3)-PG
   H2O + (18:3-18:3)-PGP → (18:3-18:3)-PG + Orthophosphate  (q)

322. (18 3-18 3)-PG to (18 3-18 3)-DAG
   H2O + (18:3-18:3)-PG → Glycerol-3P + (18:3-18:3)-DAG  (q)

323. (18 1-18 1)-CDP-DAG to (18 1-18 1)-PGP
   Glycerol-3P + (18:1-18:1)-CDP-DAG → CMP + (18:1-18:1)-PGP  (q)

324. (18 1-18 1)-PGP to (18 1-18 1)-PG
   H2O + (18:1-18:1)-PGP → (18:1-18:1)-PG + Orthophosphate  (q)

325. (18 1-18 1)-PG to (18 1-18 1)-DAG
   H2O + (18:1-18:1)-PG → Glycerol-3P + (18:1-18:1)-DAG  (q)

326. (16 0-18 2)-CDP-DAG to (16 0-18 2)-PGP
   Glycerol-3P + (16:0-18:2)-CDP-DAG → (16:0-18:2)-PGP + CMP  (q)

327. (16 0-18 2)-PGP to (16 0-18 2)-PG
   H2O + (16:0-18:2)-PGP → (16:0-18:2)-PG + Orthophosphate  (q)

328. (16 0-18 2)-PG to (16 1t-18 2)-PG
   (16:0-18:2)-PG → (18:2-16:1t)-PG + 2 H+  (q)

329. (18 2-16 1t)-PG to (18 2-16 1t)-DAG
   H2O + (18:2-16:1t)-PG → (18:2-16:1t)-DAG + Glycerol-3P  (q)

330. (16 0-18 3)-CDP-DAG to (16 0-18 3)-PGP
   Glycerol-3P + (16:0-18:3)-CDP-DAG → (16:0-18:3)-PGP + CMP  (q)

331. (16 0-18 3)-PGP to (16 0-18 3)-PG
   H2O + (16:0-18:3)-PGP → (16:0-18:3)-PG + Orthophosphate  (q)

332. (16 0-18 3)-PG to (16 1t-18 3)-PG
   (16:0-18:3)-PG → (18:3-16:1t)-PG + 2 H+  (q)

333. (16 0-18 3)-PG to (16 0-18 3)-DAG
   H2O + (16:0-18:3)-PG → Glycerol-3P + (16:0-18:3)-DAG  (q)

334. (16 0-16 0)-CDP-DAG to (16 0-16 0)-PGP
   Glycerol-3P + (16:0-16:0)-CDP-DAG → (16:0-16:0)-PGP + CMP  (q)

335. (16 0-16 0)-PGP to (16 0-16 0)-PG
   H2O + (16:0-16:0)-PGP → (16:0-16:0)-PG + Orthophosphate  (q)

336. (16 0-16 0)-PG to (16 0-16 1t)-PG
   (16:0-16:0)-PG → (16:0-16:1t)-PG + 2 H+  (q)

337. (16 0-16 1t)-PG to (16 0-16 1t)-DAG
   H2O + (16:0-16:1t)-PG → (16:0-16:1t)-DAG + Glycerol-3P  (q)

338. sn-glycerol 3-phosphate ubiquinone oxidoreductase
   Glycerol-3P + Ubiquinone → Ubiquinol + Dihydroxy-Acetone-Phosphate  (q)
   Genes: acs7 or GRMZM2G012966 or acs7 or GRMZM2G135029 or GRMZM2G012966 or GRMZM2G135029

339. (16 0-16 1t)-DAG to (16 1t)-2AG and Palmitic Acid
   H2O + (16:0-16:1t)-DAG → (16:1t)-2AG + C16:0-Ffa  (q)

340. (16 1t)-2AG to (16 1t)-1AG
   (16:1t)-2AG → (16:1t)-1AG  (q)

341. (16 1t)-1AG to trans-9-Hexadecenoic acid
   H2O + (16:1t)-1AG → C16:1T-Ffa + Glycerol  (q)

342. (16 0-16 0)-PG to (16 0-16 0)-DAG
   H2O + (16:0-16:0)-PG → (16:0-16:0)-DAG + Glycerol-3P  (q)

343. (16 0-16 0)-DAG to (16 0)-2AG and Palmitic Acid
   H2O + (16:0-16:0)-DAG → (16:0)-2AG + C16:0-Ffa  (q)

344. (16 0)-2AG to (16 0)-1AG
   (16:0)-2AG → (16:0)-1AG  (q)

345. (16 0)-1AG to Palmitic Acid
   H2O + (16:0)-1AG → C16:0-Ffa + Glycerol  (q)

346. MR01290[q]
   UDP-Alpha-D-Galactose + (16:0-16:0)-DAG ⇌ UDP + 16:0/16:0-MGDG  (q)

347. MR01286[q]
   16:0/16:0-MGDG + UDP-Alpha-D-Galactose ⇌ 16:0/16:0-DGDG + UDP  (q)

348. MR01296[q]
   UDP-6-Sulfoquinovose + (16:0-16:0)-DAG ⇌ 16:0/16:0-SQDG + UDP  (q)

349. (16 0-18 3)-DAG to (18 3)-2AG and Palmitic Acid
   H2O + (16:0-18:3)-DAG → C16:0-Ffa + (18:3)-2AG  (q)

350. MR01285[q]
   UDP-Alpha-D-Galactose + (16:0-18:3)-DAG ⇌ 16:0/18:3-MGDG + UDP  (q)

351. (18 2-16 1t)-DAG to (16 1t)-2AG and Linoleate
   H2O + (18:2-16:1t)-DAG → C18:2-Ffa + (16:1t)-2AG  (q)

352. (16 0-18 2)-PG to (16 0-18 3)-PG
   (16:0-18:2)-PG → 2 H+ + (16:0-18:3)-PG  (q)

353. (16 0-18 2)-PG to (16 0-18 2)-DAG
   H2O + (16:0-18:2)-PG → Glycerol-3P + (16:0-18:2)-DAG  (q)

354. (16 0-18 2)-DAG to (16 0-18 2)-MGDG
   UDP-Alpha-D-Galactose + (16:0-18:2)-DAG ⇌ 16:0/18:2-MGDG + UDP  (q)

355. (16 0-18 2)-DAG to (18 2)-2AG and Palmitic Acid
   H2O + (16:0-18:2)-DAG → C16:0-Ffa + (18:2)-2AG  (q)

356. (16 0)-LPA to (16 0-18 2)-PA
   C18:2-Fa_CoA + 1-Palmitoylglycerol 3-Phosphate → 16:0/18:2-PA + CoA  (q)

357. (16 0-18 2) PA to (16 0-18 2)-DAG
   H2O + 16:0/18:2-PA → (16:0-18:2)-DAG + Orthophosphate  (q)

358. (16 0-18 2)-PA to (16 0-18 2)-CDP-DAG
   CTP + 16:0/18:2-PA → (16:0-18:2)-CDP-DAG + Diphosphate  (q)

359. (16 0)-LPA to (16 0-18 3)-PA
   1-Palmitoylglycerol 3-Phosphate + (9Z,12Z,15Z)-Octadecatrienoyl-CoA → 16:0/18:3-PA + CoA  (q)

360. (16 0-18 3) PA to (16 0-18 3)-DAG
   H2O + 16:0/18:3-PA → (16:0-18:3)-DAG + Orthophosphate  (q)